One subsystem of AGORA2 Escherichia coli AD30, a genome-scale metabolic model of Escherichia coli AD30, version 2.01: 7 reactions and 8 genes.

1. UDP-apiose:apigenin 7-O-beta-D-glucoside 2-O-beta-D-apiofuranosyltransferase
   Apigenin 7-O-beta-D-glucoside + UDP-apiose ⇌ Apigenin 7-O-[beta-D-apiosyl-(1->2)-beta-D-glucoside] + H+ + UDP  (cytosol)
   Genes: ECAD30_RS12785

2. ATP:L-arabinose 1-phosphotransferase
   L-arabinose + ATP ⇌ ADP + beta-L-Arabinose 1-phosphate  (cytosol)
   Genes: ECAD30_RS06430 or WP_000144064.1

3. a-galactosidase (stachyose), EC 3.2.1.22
   H2O + Stachyose ⇌ D-Galactose + Raffinose  (cytosol)
   Genes: WP_000253906.1 or ECAD30_RS11315 or ECAD30_RS14580

4. Raffinose galactohydrolase, EC 3.2.1.22
   H2O + Raffinose → D-Galactose + Sucrose  (cytosol)
   Genes: ECAD30_RS14580 or WP_000253906.1 or ECAD30_RS11315

5. sucrose hydrolyzing enzyme, EC 3.2.1.26
   H2O + Sucrose → D-Fructose + D-glucose  (cytosol)
   Genes: ECAD30_RS05220

6. raffinose hydrolyzing enzyme, EC 3.2.1.26
   H2O + Raffinose → D-Fructose + Melibiose  (cytosol)
   Genes: ECAD30_RS14570

7. a-galactosidase (melibiose), EC 3.2.1.22
   H2O + Melibiose → D-Galactose + D-glucose  (cytosol)
   Genes: ECAD30_RS14580 or WP_000253906.1 or ECAD30_RS11315

Genes: ECAD30_RS12785, ECAD30_RS06430, WP_000144064.1, ECAD30_RS14580, WP_000253906.1, ECAD30_RS11315, ECAD30_RS14570, ECAD30_RS05220

Subsystem: Plant polysaccharide degradation